One subsystem of AGORA2 Lachnoclostridium nov ERR2230092, a genome-scale metabolic model of Lachnoclostridium nov ERR2230092, version 2.01: 18 reactions and 29 genes.
Reactions are grouped by the subsystem they have in other AGORA2 strains.

1. aldehyde dehydrogenase (aminoacetaldehyde, nad[c]), EC 1.2.1.3
   Aminoacetaldehyde + H2O + NAD+ <-> Glycine + 2 H+ + NADH  (cytoplasm)
   Genes: ERR2230092.contigs.RAST.CDS.1112

2. acetaldehyde dehydrogenase (acetylating), EC 1.2.1.10
   Acetaldehyde + CoA + NAD+ <-> Acetyl-CoA + H+ + NADH  (cytoplasm)
   Genes: ERR2230092.contigs.RAST.CDS.897

3. Acetyl-CoA:carbon-dioxide ligase (ADP-forming), EC 6.4.1.2
   Acetyl-CoA + Carboxybiotin-carboxyl-carrier protein -> Holocarboxylase (biotin covalent bound to Lys residue of apoC) + Malonyl-CoA  (cytoplasm)
   Genes: (ERR2230092.contigs.RAST.CDS.407 or ERR2230092.contigs.RAST.CDS.2027 or ERR2230092.contigs.RAST.CDS.603) and (ERR2230092.contigs.RAST.CDS.2026 or ERR2230092.contigs.RAST.CDS.407 or ERR2230092.contigs.RAST.CDS.603)

4. Pyruvate-flavodoxin oxidoreductase (EC 1.2.7.-), EC 1.2.7.1
   Acetyl-CoA + CO2 + Reduced ferredoxin <-> CoA + Oxidized ferredoxin + H+ + Pyruvate  (cytoplasm)
   Genes: ERR2230092.contigs.RAST.CDS.3074

5. D-Lactate Dehydrogenase, EC 1.1.1.28
   D-lactate + NAD+ <-> H+ + NADH + Pyruvate  (cytoplasm)
   Genes: ERR2230092.contigs.RAST.CDS.344 or ERR2230092.contigs.RAST.CDS.3374 or ERR2230092.contigs.RAST.CDS.3765

6. pyruvate formate lyase, EC 2.3.1.54
   CoA + Pyruvate -> Acetyl-CoA + Formate  (cytoplasm)
   Genes: ERR2230092.contigs.RAST.CDS.2092 or ERR2230092.contigs.RAST.CDS.2911 or ERR2230092.contigs.RAST.CDS.2093 or ERR2230092.contigs.RAST.CDS.2914

7. phosphotransacetylase, EC 2.3.1.8
   Acetyl-CoA + phosphate <-> Acetyl phosphate + CoA  (cytoplasm)
   Genes: ERR2230092.contigs.RAST.CDS.3776

8. acetate kinase, EC 2.7.2.1
   Acetate + ATP <-> Acetyl phosphate + ADP  (cytoplasm)
   Genes: ERR2230092.contigs.RAST.CDS.3777

9. alcohol dehydrogenase (glycerol), EC 1.1.1.1
   D-Glyceraldehyde + H+ + NADH <-> Glycerol + NAD+  (cytoplasm)
   Genes: ERR2230092.contigs.RAST.CDS.2228 or ERR2230092.contigs.RAST.CDS.888 or ERR2230092.contigs.RAST.CDS.598 or ERR2230092.contigs.RAST.CDS.1113 or ERR2230092.contigs.RAST.CDS.2209

10. L-Lactate dehydrogenase, irreversible
   2 Ferricytochrome c + L-lactate -> 2 Ferrocytochrome C + 2 H+ + Pyruvate  (cytoplasm)
   Genes: ERR2230092.contigs.RAST.CDS.1410 or ERR2230092.contigs.RAST.CDS.1563 or ERR2230092.contigs.RAST.CDS.1880

11. L-Lactate dehydrogenase (ubiquinone), EC 1.1.2.3
   L-lactate + Ubiquinone-8 -> Pyruvate + Ubiquinol-8  (cytoplasm)
   Genes: ERR2230092.contigs.RAST.CDS.1563 or ERR2230092.contigs.RAST.CDS.1410 or ERR2230092.contigs.RAST.CDS.1880

12. L-Lactate dehydrogenase (menaquinone), EC 1.1.2.3
   L-lactate + Menaquinone 8 -> Menaquinol 8 + Pyruvate  (cytoplasm)
   Genes: ERR2230092.contigs.RAST.CDS.1880 or ERR2230092.contigs.RAST.CDS.1563 or ERR2230092.contigs.RAST.CDS.1410

13. Malic Enzyme (NADP), EC 1.1.1.40
   L-malate + NADP+ -> CO2 + NADPH + Pyruvate  (cytoplasm)
   Genes: ERR2230092.contigs.RAST.CDS.1565

14. Methylglyoxal Synthase, EC 4.2.3.3
   Dihydroxyacetone phosphate -> methylglyoxal + phosphate  (cytoplasm)
   Genes: ERR2230092.contigs.RAST.CDS.329 or ERR2230092.contigs.RAST.CDS.1936

15. Lactoylglutathione Lyase, EC 4.4.1.5
   Reduced glutathione + methylglyoxal -> (R)-S-lactoylglutathionate(1-)  (cytoplasm)
   Genes: ERR2230092.contigs.RAST.CDS.2716

16. Hydroxyacylglutathione Hydrolase, EC 3.1.2.6
   H2O + (R)-S-lactoylglutathionate(1-) -> Reduced glutathione + H+ + D-lactate  (cytoplasm)
   Genes: ERR2230092.contigs.RAST.CDS.1524

17. D-Lactate dehydrogenase irreversible, EC 1.1.2.4, 1.1.2.5
   2 Ferricytochrome c + D-lactate -> 2 Ferrocytochrome C + 2 H+ + Pyruvate  (cytoplasm)
   Genes: ERR2230092.contigs.RAST.CDS.344 or ERR2230092.contigs.RAST.CDS.3374 or ERR2230092.contigs.RAST.CDS.3765

18. D-lactate dehydrogenase, EC 1.1.2.4
   D-lactate + Ubiquinone-8 -> Pyruvate + Ubiquinol-8  (cytoplasm)
   Genes: ERR2230092.contigs.RAST.CDS.3374 or ERR2230092.contigs.RAST.CDS.344 or ERR2230092.contigs.RAST.CDS.3765

Subsystem: Pyruvate metabolism